Sulfur metabolism in Escherichia coli O157 str NCCP15739
Subsystem of AGORA2 Escherichia coli O157 str NCCP15739, a genome-scale metabolic model of Escherichia coli O157 str NCCP15739, version 2.01. It holds 7 reactions and 9 genes.

1. Sulfate adenyltransferase, EC 2.7.7.4
   ATP + GTP + H2O + sulfate -> 5-adenylyl sulfate(2-) + GDP + phosphate + Diphosphate  (cytosol)
   Genes: D809_RS0102230 and D809_RS0102225
   MetaNetX MNXR69878

2. Taurine dioxygenase, EC 1.14.11.17
   2-Oxoglutarate + O2 + Taurine -> Aminoacetaldehyde + CO2 + H+ + Sulfite + Succinate  (cytosol)
   Genes: D809_RS0105420
   MetaNetX MNXR69939

3. sulfite reductase (NADPH2), EC 1.8.1.2
   5 H+ + 3 NADPH + Sulfite -> 3 H2O + Hydrogen sulfide + 3 NADP+  (cytosol)
   Genes: 1317130.3.451_14.peg or 1317130.3.452_15.peg

4. Thiosulfate Sulfurtransferase, EC 2.8.1.1
   hydrogen cyanide + thiosulfate(2-) <-> H+ + Sulfite + thiocyanate  (cytosol)
   Genes: D809_RS0104565
   MetaNetX MNXR68599

5. FMN-dependent monooxygenase taurine
   Reduced FMN + O2 + Taurine -> Aminoacetaldehyde + FMN + H2O + H+ + Sulfite  (cytosol)
   Genes: D809_RS0106335
   MetaNetX MNXR82821

6. AMP,sulfite:thioredoxin-disulfide oxidoreductase(adenosine-5-phosphosulfate-forming), EC 1.8.4.10
   H2O + Phosphoadenosine phosphosulfate + Reduced thioredoxin -> AMP + 2 H+ + phosphate + Sulfite + Oxidized thioredoxin  (cytosol)
   Genes: D809_RS0102285 and unknown gene
   MetaNetX MNXR81713

7. Thioredoxin reductase (EC 1.8.1.9)
   H+ + NADPH + Oxidized thioredoxin <-> NADP+ + Reduced thioredoxin  (cytosol)
   Genes: D809_RS0106565
   MetaNetX MNXR84310

Genes: D809_RS0102285, D809_RS0102230, D809_RS0102225, 1317130.3.451_14.peg, 1317130.3.452_15.peg, D809_RS0105420, D809_RS0106335, D809_RS0104565, D809_RS0106565